Phenylalanine, tyrosine and tryptophan biosynthesis in Homo sapiens
Subsystem of blankName (saracardoso/Metabolic_Models), a genome-scale metabolic model of Homo sapiens. It holds 106 reactions and 109 genes.

reaction | equation | compartment | EC | gene rule | PMID
MAR03940 | O2 + phenylalanine + tetrahydrobiopterin → dihydrobiopterin + H2O + tyrosine | cytosol | 1.14.16.1 | PAH | 3298976, 4074362 Closed in the default model.
MAR06728 | O2 + tetrahydrobiopterin + tyrosine → dihydrobiopterin + H2O + L-dopa | cytosol | 1.14.16.2 | TH | - Closed in the default model.
MAR06730 | L-dopa + SAM → 3-O-methyldopa + H+ + SAH | cytosol | 2.1.1.6 | COMT or LRRC51 or TOMT | 12075857 Closed in the default model.
MAR06731 | H+ + L-dopa → CO2 + dopamine | cytosol | 4.1.1.28 | DDC | - Closed in the default model.
MAR06734 | H2O + salsolinol ⇌ acetaldehyde + dopamine | cytosol | - | - | 8891913, 10556560, 8891913, 10556560, 8891913, 10556560
MAR06765 | 3-methoxytyramine + acetaldehyde → H2O + N-methylsalsolinol | cytosol | - | - | 8891913, 10556560, 8891913, 8891913, 10556560, 10556560 Closed in the default model.
MAR06741 | ascorbate + dopamine + O2 → dehydroascorbic acid + H2O + noradrenaline | cytosol | 1.14.17.1 | DBH | - Closed in the default model.
MAR06742 | 4,6,7-trihydroxy-1,2,3,4-tetrahydroisoquinoline + H2O ⇌ formaldehyde + noradrenaline | cytosol | - | - | 8891913
MAR06743 | noradrenaline + SAM → adrenaline + H+ + SAH | cytosol | 2.1.1.28 | PNMT | -
MAR06745 | adrenaline + H2O + O2 → 3,4-dihydroxymandelaldehyde + H2O2 + methylamine | cytosol | 1.4.3.4 | MAOB or MAOA | -
MAR06753 | 3,4-dihydroxymandelaldehyde + H2O + NAD+ → 3,4-dihydroxymandelate + 2 H+ + NADH | cytosol | 1.2.1.5 | ALDH3B1 or ALDH3A1 or ALDH3B2 or ALDH1A3 | 10424772, 11958479, 3466164
MAR06755 | 3,4-dihydroxymandelate + SAM ⇌ H+ + SAH + vanillylmandelate | cytosol | 2.1.1.6 | COMT or LRRC51 or TOMT | -
MAR06754 | 3,4-dihydroxymandelaldehyde + H2O + NADP+ → 3,4-dihydroxymandelate + 2 H+ + NADPH | cytosol | 1.2.1.5 | ALDH3B1 or ALDH3A1 or ALDH3B2 or ALDH1A3 | 11790142, 12604221 Closed in the default model.
MAR06756 | 3,4-dihydroxymandelaldehyde + H+ + NADH ⇌ 3,4-dihydroxyphenylethyleneglycol + NAD+ | cytosol | 1.1.1.1 | ADHFE1 or ADH6 or ADH1A or ADH7 or ADH1B or ADH5 or ADH4 or ADH1C | -
MAR06746 | adrenaline + SAM → H+ + L-metanephrine + SAH | cytosol | 2.1.1.6 | COMT or LRRC51 or TOMT | -
MAR06747 | H2O + L-metanephrine + O2 → 3-methoxy-4-hydroxyphenylglycolaldehyde + H2O2 + methylamine | cytosol | 1.4.3.4 | MAOB or MAOA | - Closed in the default model.
MAR06748 | 3-methoxy-4-hydroxyphenylglycolaldehyde + H2O + NAD+ → 2 H+ + NADH + vanillylmandelate | cytosol | 1.2.1.5 | ALDH3B1 or ALDH3A1 or ALDH3B2 or ALDH1A3 | 17379813, 18621017 Closed in the default model.
MAR06749 | 3-methoxy-4-hydroxyphenylglycolaldehyde + H2O + NADP+ → 2 H+ + NADPH + vanillylmandelate | cytosol | 1.2.1.5 | ALDH3B1 or ALDH3A1 or ALDH3B2 or ALDH1A3 | 17379813, 18621017 Closed in the default model.
MAR06750 | noradrenaline + SAM → H+ + normetanephrine + SAH | cytosol | 2.1.1.6 | COMT or LRRC51 or TOMT | -
MAR06751 | H2O + normetanephrine + O2 → 3-methoxy-4-hydroxyphenylglycolaldehyde + H+ + H2O2 + NH3 | cytosol | 1.4.3.4 | MAOB or MAOA | - Closed in the default model.
MAR06752 | H2O + noradrenaline + O2 → 3,4-dihydroxymandelaldehyde + H+ + H2O2 + NH3 | cytosol | 1.4.3.4 | MAOB or MAOA | -
MAR06758 | dopamine + H2O + O2 → 3,4-dihydroxyphenylacetaldehyde + H+ + H2O2 + NH3 | cytosol | 1.4.3.4, 1.4.3.6, 1.4.3.21, 1.4.3.22 | AOC1 or MAOB or AOC3 or AOC2 or MAOA | -
MAR06760 | 3,4-dihydroxyphenylacetaldehyde + H2O + NAD+ → 3,4-dihydroxyphenylacetate + 2 H+ + NADH | cytosol | 1.2.1.5 | ALDH3B1 or ALDH3A1 or ALDH3B2 or ALDH1A3 | -
MAR06762 | 3,4-dihydroxyphenylacetate + SAM → H+ + homovanillate + SAH | cytosol | 2.1.1.6 | COMT or LRRC51 or TOMT | -
MAR06761 | 3,4-dihydroxyphenylacetaldehyde + H2O + NADP+ → 3,4-dihydroxyphenylacetate + 2 H+ + NADPH | cytosol | 1.2.1.5 | ALDH3B1 or ALDH3A1 or ALDH3B2 or ALDH1A3 | - Closed in the default model.
MAR06763 | dopamine + SAM → 3-methoxytyramine + H+ + SAH | cytosol | 2.1.1.6 | COMT or LRRC51 or TOMT | -
MAR06764 | 3-methoxytyramine + H2O + O2 → 3-methoxy-4-hydroxyphenylacetaldehyde + H+ + H2O2 + NH3 | cytosol | 1.4.3.4 | MAOB or MAOA | - Closed in the default model.
MAR06766 | 3-methoxy-4-hydroxyphenylacetaldehyde + H2O + NAD+ → 2 H+ + homovanillate + NADH | cytosol | 1.2.1.5 | ALDH3B1 or ALDH3A1 or ALDH3B2 or ALDH1A3 | 17379813, 18621017 Closed in the default model.
MAR06767 | 3-methoxy-4-hydroxyphenylacetaldehyde + H2O + NADP+ → 2 H+ + homovanillate + NADPH | cytosol | 1.2.1.5 | ALDH3B1 or ALDH3A1 or ALDH3B2 or ALDH1A3 | 1898068 Closed in the default model.
MAR06808 | dopamine + H2O2 → dopamine-O-quinone + 2 H2O | cytosol | 1.11.1.7 | PRDX6 or EPX or PXDN or PXDNL or LPO | 9164836 Closed in the default model.
MAR06811 | 5-S-glutathionyl-dopamine ⇌ dopamine-O-quinone + GSH | cytosol | 2.5.1.18 | MGST1 or GSTO2 or GSTP1 or MGST2 or GSTT2 or GSTZ1 or GSTT2B or GSTM1 or GSTM5 or GSTM3 or MGST3 or GSTO1 or HPGDS or GSTM4 or GSTA4 or GSTA3 or GSTA5 or GSTK1 or GSTM2 or GSTA1 or GSTA2 | 9164836, 10903891
MAR06813 | dopamine-O-quinone + H2O2 → dopaminochrome + H+ + 2 H2O | cytosol | 1.11.1.7, 1.11.1.8, 1.11.2.2 | MPO or TPO or PRDX6 or EPX or LPO | - Closed in the default model.
MAR06817 | dopaminochrome + H+ + NADPH → leukoaminochrome + NADP+ | cytosol | 1.6.5.5 | CRYZ | 9164836 Closed in the default model.
MAR06883 | 5-S-glutathionyl-L-dopa ⇌ GSH + L-dopaquinone | cytosol | 2.5.1.18 | MGST1 or GSTO2 or GSTP1 or MGST2 or GSTT2 or GSTZ1 or GSTT2B or GSTM1 or GSTM5 or GSTM3 or MGST3 or GSTO1 or HPGDS or GSTM4 or GSTA4 or GSTA3 or GSTA5 or GSTK1 or GSTM2 or GSTA1 or GSTA2 | 10903891, 10903891, 10903891, 10903891
MAR06876 | 2-carboxy-2,3-dihydro-5,6-dihydroxyindole + L-dopaquinone → L-dopa + L-dopachrome | cytosol | - | - | 11744399 Closed in the default model.
MAR06888 | L-dopachrome → 5,6-dihydroxyindole-2-carboxylate | cytosol | 5.3.3.12 | DCT | - Closed in the default model.
MAR06729 | 2 H+ + O2 + tyrosine → H2O + L-dopa | cytosol | 1.14.18.1 | TYR | - Closed in the default model.
MAR06768 | AKG + tyrosine → 4-hydroxyphenylpyruvate + glutamate | cytosol | 2.6.1.1, 2.6.1.5, 2.6.1.57 | GOT1 or GOT2 or TAT | 15865, 3207426, 4396841, 7719646, 7999802 Closed in the default model.
MAR06772 | 4-hydroxyphenylpyruvate + O2 → CO2 + homogentisate | cytosol | 1.13.11.27 | HPD | 2014797, 3037254, 4627454 Closed in the default model.
MAR06774 | homogentisate + O2 → 4-maleylacetoacetate + H+ | cytosol | 1.13.11.5 | HGD | 7705358, 9244427
MAR06776 | 4-maleylacetoacetate → fumarylacetoacetate | cytosol | 5.2.1.2 | GSTZ1 | -
MAR06778 | fumarylacetoacetate + H2O → acetoacetate + fumarate + H+ | cytosol | 3.7.1.2 | FAH | 8364576
MAR06782 | 4-hydroxyphenylpyruvate + H+ + NADH → 4-hydroxyphenyllactate + NAD+ | cytosol | 1.1.1.222, 1.1.1.237 | - | - Closed in the default model.
MAR06783 | 4-hydroxyphenyllactate → 4-coumarate + H2O | cytosol | - | - | -
MAR06784 | 4-coumarate + ATP + CoA → 4-coumaroyl-CoA + AMP + PPi | cytosol | 6.2.1.12 | - | - Closed in the default model.
MAR06785 | 4-coumaroyl-CoA + CoA + H2O + NAD+ → 4-hydroxybenzoyl-CoA + acetyl-CoA + H+ + NADH | cytosol | - | - | - Closed in the default model.
MAR06786 | 4-hydroxybenzoyl-CoA + H2O → 4-hydroxybenzoate + CoA + H+ | cytosol | 3.1.2.23 | - | - Closed in the default model.
MAR04222 | 4-hydroxy-2-quinolinecarboxylic acid + glutamate + H2O ⇌ AKG + kynurenine | cytosol | 2.6.1.7 | AADAT or KYAT3 or KYAT1 | 10756023, 10756023
MAR04244 | 3-hydroxy-L-kynurenine + AKG → 4-(2-amino-3-hydroxyphenyl)-2,4-dioxobutanoate + glutamate | cytosol | 2.6.1.7 | AADAT or KYAT3 or KYAT1 | 1017797 Closed in the default model.
MAR04245 | 4-(2-amino-3-hydroxyphenyl)-2,4-dioxobutanoate → H2O + xanthurenate | cytosol | - | - | 18124509, 6027578 Closed in the default model.
MAR04246 | 3-hydroxy-L-kynurenine + AKG ⇌ glutamate + H2O + xanthurenate | cytosol | 2.6.1.7 | AADAT or KYAT3 or KYAT1 | 10559215, 8908429
MAR06725 | AKG + phenylalanine → glutamate + phenylpyruvate | cytosol | 2.6.1.1, 2.6.1.5, 2.6.1.57 | GOT1 or GOT2 or TAT | - Closed in the default model.
MAR06726 | O2 + phenylpyruvate → 2-hydroxyphenylacetate + CO2 | cytosol | 1.13.11.27 | HPD | -
MAR04224 | H2O + kynurenine → alanine + anthranilate + H+ | cytosol | 3.7.1.3 | KYNU | 12850267, 2243296, 2732805, 377059, 501446, 6027578, 6466295 Closed in the default model.
MAR06720 | 2 H+ + kynurenine + UDP-glucuronate → 3-hydroxykynurenine-O-beta-D-glucoside + UDP | cytosol | - | - | -
MAR06721 | 3-hydroxykynurenine-O-beta-D-glucoside + NADH → 4-(2-amino-3-hydroxyphenyl)-4-oxobutanoic acid-O-glucoside + NAD+ + NH3 | cytosol | 3.5.4.- | - | 10409626
MAR06770 | H2O + O2 + tyrosine → 4-hydroxyphenylpyruvate + H+ + H2O2 + NH3 | cytosol | 1.4.3.2 | IL4I1 | 15865, 3207426, 4396841, 7719646, 7999802
MAR06787 | H+ + tyrosine → CO2 + tyramine | cytosol | 4.1.1.28 | DDC | -
MAR06789 | H2O + O2 + tyramine → 4-hydroxyphenylacetaldehyde + H+ + H2O2 + NH3 | cytosol | 1.4.3.4, 1.4.3.21 | AOC1 or MAOB or AOC3 or AOC2 or MAOA | -
MAR06790 | 4-hydroxyphenylacetaldehyde + H2O + NAD+ → 4-hydroxyphenylacetate + 2 H+ + NADH | cytosol | 1.2.1.5 | ALDH3B1 or ALDH3A1 or ALDH3B2 or ALDH1A3 | - Closed in the default model.
MAR06791 | 4-hydroxyphenylacetaldehyde + H2O + NADP+ → 4-hydroxyphenylacetate + 2 H+ + NADPH | cytosol | 1.2.1.5 | ALDH3B1 or ALDH3A1 or ALDH3B2 or ALDH1A3 | -
MAR06874 | O2 + tyrosine → H2O + L-dopaquinone | cytosol | 1.14.18.1 | TYR | - Closed in the default model.
MAR04214 | O2 + tryptophan → L-formylkynurenine | cytosol | 1.13.11.11, 1.13.11.52 | IDO1 or TDO2 or IDO2 | 10564724, 446865, 7514170
MAR04216 | H2O + L-formylkynurenine → formate + H+ + kynurenine | cytosol | 3.5.1.49, 3.5.1.9 | AFMID | -
MAR04218 | H2O + L-formylkynurenine → alanine + formylanthranilate + H+ | cytosol | 3.7.1.3 | KYNU | 11354681, 162555, 17334708, 1772066
MAR04219 | formylanthranilate + H2O → anthranilate + formate + H+ | cytosol | 3.5.1.9 | AFMID | 4140137, 4190298
MAR04220 | 3-hydroxy-L-kynurenine + H2O + NADP+ → H+ + kynurenine + NADPH + O2 | cytosol | 1.14.13.9 | KMO | - Closed in the default model.
MAR04225 | 3-hydroxy-L-kynurenine + H2O → 3-hydroxyanthranilate + alanine | cytosol | 3.7.1.3 | KYNU | -
MAR04231 | 2-amino-3-carboxymuconate semialdehyde + H+ → 2-aminomuconate semialdehyde + CO2 | cytosol | 4.1.1.45 | ACMSD | 12140278
MAR04232 | 2-aminomuconate semialdehyde ⇌ H+ + H2O + picolinic acid | cytosol | - | - | 9291104
MAR04233 | 2-aminomuconate semialdehyde + H2O + NAD+ → 2-aminomuconate + 2 H+ + NADH | cytosol | 1.2.1.32 | - | - Closed in the default model.
MAR04235 | 2-aminomuconate + H2O + NADPH → 2-oxoadipate + NADP+ + NH3 | cytosol | 1.5.1.- | - | - Closed in the default model.
MAR04242 | glutaryl-CoA + H+ + ubiquinone → CO2 + crotonyl-CoA + ubiquinol | mitochondria | 1.3.8.6 | GCDH | 3081514 Closed in the default model.
MAR04243 | FAD + glutaryl-CoA + H+ → CO2 + crotonyl-CoA + FADH2 | mitochondria | 1.3.8.6 | GCDH | - Closed in the default model.
MAR06707 | H+ + tryptophan → CO2 + tryptamine | cytosol | 4.1.1.28 | DDC | -
MAR06713 | H2O + O2 + tryptamine → H+ + H2O2 + indole-3-acetaldehyde + NH3 | cytosol | 1.4.3.4, 1.4.3.22 | AOC1 or MAOB or MAOA | -
MAR06714 | H2O + indole-3-acetaldehyde + NAD+ → 2 H+ + indoleacetate + NADH | cytosol | 1.2.1.3 | ALDH3A2 or ALDH2 or ALDH1B1 or ALDH9A1 or ALDH7A1 | -
MAR06716 | 5-hydroxy-L-tryptophan + O2 → 5-hydroxy-N-formylkynurenine | cytosol | 1.13.11.52 | IDO1 or IDO2 | -
MAR06717 | 5-hydroxy-N-formylkynurenine + H2O → 5-hydroxykynurenine + formate + H+ | cytosol | 3.5.1.9 | AFMID | -
MAR06718 | 5-hydroxykynurenine + H+ → 5-hydroxykynurenamine + CO2 | cytosol | 4.1.1.28 | DDC | -
MAR06719 | 5-hydroxykynurenamine + O2 → 4,6-dihydroxyquinoline + H+ + H2O2 + NH3 | cytosol | 1.4.3.4 | MAOB or MAOA | -
MAR06736 | salsolinol + SAM → H+ + N-methylsalsolinol + SAH | cytosol | 2.1.1.6 | COMT or LRRC51 or TOMT | 10556560, 8891913, 10556560, 8891913, 10556560, 8891913, 10556560, 8891913 Closed in the default model.
MAR06738 | H2O + salsolinol-1-carboxylate → dopamine + pyruvate | cytosol | - | - | 10556560, 10556560, 8891914, 8891914, 8891914, 10556560 Closed in the default model.
MAR06740 | salsolinol-1-carboxylate → 1,2-dehydrosalsolinol + CO2 + 2 H+ | cytosol | 4.1.1.28 | DDC | 10556560, 8891913, 10556560, 8891913, 10556560, 8891913, 10556560, 8891913 Closed in the default model.
MAR06807 | 6,7-dihydroxy-1,2,3,4-tetrahydroisoquinoline + H2O → dopamine + formaldehyde | cytosol | - | - | 8891913 Closed in the default model.
MAR06849 | 3,5-diiodo-L-thyronine + NADPH ⇌ 3-monoiodo-L-thyronine + iodide + NADP+ | endoplasmic reticulum | 1.97.1.10 | DIO2 or DIO1 | -
MAR06841 | 3,5-diiodo-L-thyronine + iodide + NADP+ ⇌ NADPH + triiodothyronine | endoplasmic reticulum | 1.97.1.10 | DIO2 or DIO1 | -
MAR06875 | 2-carboxy-2,3-dihydro-5,6-dihydroxyindole + H+ → L-dopaquinone | cytosol | - | - | 11744399 Closed in the default model.
MAR06877 | 5-S-cysteinyldopa → cysteine + L-dopaquinone | cytosol | - | - | 8931873, 8819121, 8819121, 8931873, 8819121, 8931873 Closed in the default model.
MAR07628 | O2 + phenylalanine → 2-phenylacetamide + CO2 + H2O | cytosol | 1.11.1.7 | PRDX6 or EPX or PXDN or PXDNL or LPO | -
MAR07756 | 2-phenylacetamide + H2O → H+ + NH3 + phenylacetate | cytosol | 3.5.1.4 | FAAH2 | -
MAR08794 | ATP + CoA + phenylacetate → AMP + phenylacetyl-CoA + PPi | cytosol | - | - | -
MAR08795 | glutamine + phenylacetyl-CoA → CoA + phenylacetylglutamine | cytosol | - | - | -
MAR08796 | glycine + phenylacetyl-CoA → CoA + H+ + phenylacetylglycine | cytosol | 2.3.1.13 | GLYAT | - Closed in the default model.
MAR08539 | O2 + phenylalanine + tetrahydrobiopterin → 4alpha-hydroxytetrahydrobiopterin + tyrosine | cytosol | 1.14.16.1 | PAH | - Closed in the default model.
MAR06826 | 3,3-diiodo-L-thyronine + iodide + NADP+ → NADPH + triiodothyronine | cytosol | 1.97.1.10, 1.97.1.11 | DIO3 or DIO2 or DIO1 | - Closed in the default model.
MAR06854 | iodide + NADP+ + triiodothyronine ⇌ NADPH + thyroxine | cytosol | 1.97.1.10 | DIO2 or DIO1 | -
MAR06829 | 3,3-diiodo-L-thyronine + PAPS → 3,3-diiodo-L-thyronine-4-O-sulfate + H+ + PAP | cytosol | 2.8.2.- | NDST1 or UST or CHST10 or CHST8 or SULT4A1 or CHST5 or HS6ST1 or NDST4 or CHST4 or CHST7 or HS2ST1 or CHST9 or GAL3ST2 or NDST3 or NDST2 or HS6ST2 or SULT1B1 or CHST2 or GAL3ST3 or CHST6 or HS6ST3 or GAL3ST4 or SULT1C4 or SULT1C2 | 10199779, 9463486, 8767510, 11397879, 12039030 Closed in the default model.
MAR06831 | 3,3-diiodo-L-thyronine-4-O-sulfate + H2O → 3,3-diiodo-L-thyronine + H+ + sulfate | cytosol | 3.1.6.2 | STS | 8767510, 2765556, 7263841, 11861502, 3988241 Closed in the default model.
MAR06834 | 3,3-diiodo-L-thyronine + iodide + NADP+ → NADPH + reverse triiodthyronine | cytosol | 1.97.1.10 | DIO2 or DIO1 | - Closed in the default model.
MAR06838 | PAPS + reverse triiodthyronine → 3,5,3-triiodothyronine-4-sulfate + H+ + PAP | cytosol | 2.8.2.- | SULT1B1 or SULT1C2 | 10199779, 9463486, 8767510, 11397879, 12039030 Closed in the default model.
MAR06839 | 3,5,3-triiodothyronine-4-sulfate + H2O → H+ + reverse triiodthyronine + sulfate | cytosol | 3.1.6.2 | STS | 3988241, 8767510, 2765556, 7263841, 11861502 Closed in the default model.
MAR06844 | 3,5-diiodo-L-thyronine + PAPS → 3,5-diiodo-L-thyronine-4-O-sulfate + H+ + PAP | cytosol | 2.8.2.- | SULT1B1 or SULT1C2 | 10199779, 9463486, 8767510, 11397879, 12039030 Closed in the default model.
MAR06845 | 3,5-diiodo-L-thyronine-4-O-sulfate + H2O → 3,5-diiodo-L-thyronine + H+ + sulfate | cytosol | 3.1.6.2 | STS | 3988241, 8767510, 2765556, 7263841, 11861502 Closed in the default model.
MAR06850 | 3-monoiodo-L-thyronine + PAPS → 3-monoiodo-L-thyronine-4-O-sulfate + H+ + PAP | cytosol | 2.8.2.- | SULT1B1 or SULT1C2 | 10199779, 9463486, 8767510, 11397879, 12039030 Closed in the default model.
MAR06851 | 3-monoiodo-L-thyronine-4-O-sulfate + H2O → 3-monoiodo-L-thyronine + H+ + sulfate | cytosol | 3.1.6.2 | STS | 3988241, 8767510, 2765556, 7263841, 11861502 Closed in the default model.